Pathway: Valine, leucine and isoleucine degradation - Burkholderia pseudomallei TSV202
KEGG pathway but00280
Organism: Burkholderia pseudomallei TSV202 (Prokaryotes > Bacteria > Betaproteobacteria > Burkholderia)
Genes are placed on KEGG's reference pathway by orthology. The organism may not use every step.
Class: Metabolism > Amino acid metabolism

## Leucine degradation, leucine => acetoacetate + acetyl-CoA (module M00036, complete in this genome)
1) L-Leucine <=> 4-Methyl-2-oxopentanoate. L-Leucine + 2-Oxoglutarate <=> 4-Methyl-2-oxopentanoate + L-Glutamate (R01090, EC 2.6.1.42). Catalysed by branched-chain amino acid aminotransferase: ilvE (X994_5289), ilvE (X994_1943).
2) 4-Methyl-2-oxopentanoate + Enzyme N6-(lipoyl)lysine => [Dihydrolipoyllysine-residue (2-methylpropanoyl)transferase] S-(3-methylbutanoyl)dihydrolipoyllysine. 4-Methyl-2-oxopentanoate + Thiamin diphosphate <=> 3-Methyl-1-hydroxybutyl-ThPP + CO2 (R07601, EC 1.2.4.4). Catalysed by 2-oxoisovalerate dehydrogenase E1 component subunit alpha: bkdA1 (X994_4776); 2-oxoisovalerate dehydrogenase E1 component subunit beta: bkdA2 (X994_4777). Then: 3-Methyl-1-hydroxybutyl-ThPP + Enzyme N6-(lipoyl)lysine <=> [Dihydrolipoyllysine-residue (2-methylpropanoyl)transferase] S-(3-methylbutanoyl)dihydrolipoyllysine + Thiamin diphosphate (R07602, EC 1.2.4.4). Catalysed by 2-oxoisovalerate dehydrogenase E1 component subunit alpha: bkdA1; 2-oxoisovalerate dehydrogenase E1 component subunit beta: bkdA2.
3) [Dihydrolipoyllysine-residue (2-methylpropanoyl)transferase] S-(3-methylbutanoyl)dihydrolipoyllysine => 3-Methylbutanoyl-CoA + Enzyme N6-(dihydrolipoyl)lysine. 3-Methylbutanoyl-CoA + Enzyme N6-(dihydrolipoyl)lysine <=> CoA + [Dihydrolipoyllysine-residue (2-methylpropanoyl)transferase] S-(3-methylbutanoyl)dihydrolipoyllysine (R04097, EC 2.3.1.168). Catalysed by 2-oxoisovalerate dehydrogenase E2 component (dihydrolipoyl transacylase): bkdB (X994_4778).
4) Enzyme N6-(dihydrolipoyl)lysine => Enzyme N6-(lipoyl)lysine. Enzyme N6-(dihydrolipoyl)lysine + NAD+ <=> Enzyme N6-(lipoyl)lysine + NADH + H+ (R07618, EC 1.8.1.4). Catalysed by dihydrolipoyl dehydrogenase: lpdA (X994_138), lpdA (X994_1085), lpdA (X994_4779).
5) From the product of step 3: 3-Methylbutanoyl-CoA => 3-Methylcrotonyl-CoA. 3-Methylbutanoyl-CoA + FAD <=> 3-Methylcrotonyl-CoA + FADH2 (R04095, EC 1.3.8.4, 1.3.8.7). Catalysed by acyl-CoA dehydrogenase: X994_2101, X994_5054, X994_1500, X994_2213, X994_5241; isovaleryl-CoA dehydrogenase: X994_5669.
6) 3-Methylcrotonyl-CoA => 3-Methylglutaconyl-CoA. ATP + 3-Methylcrotonyl-CoA + HCO3- <=> ADP + Orthophosphate + 3-Methylglutaconyl-CoA (R04138, EC 6.4.1.4). Catalysed by 3-methylcrotonyl-CoA carboxylase alpha subunit: X994_5672; 3-methylcrotonyl-CoA carboxylase beta subunit: X994_5670.
7) 3-Methylglutaconyl-CoA <=> (S)-3-Hydroxy-3-methylglutaryl-CoA. (S)-3-Hydroxy-3-methylglutaryl-CoA <=> 3-Methylglutaconyl-CoA + H2O (R02085, EC 4.2.1.18). Catalysed by methylglutaconyl-CoA hydratase: X994_5671.
8) (S)-3-Hydroxy-3-methylglutaryl-CoA => Acetoacetate. (S)-3-Hydroxy-3-methylglutaryl-CoA <=> Acetyl-CoA + Acetoacetate (R01360, EC 4.1.3.4). Catalysed by hydroxymethylglutaryl-CoA lyase: X994_2362.

## Further reactions
3-Methyl-2-oxobutanoic acid + Thiamin diphosphate => 2-Methyl-1-hydroxypropyl-ThPP. 3-Methyl-2-oxobutanoic acid + Thiamin diphosphate <=> 2-Methyl-1-hydroxypropyl-ThPP + CO2 (R07599, EC 1.2.4.4). Catalysed by 2-oxoisovalerate dehydrogenase E1 component subunit alpha: bkdA1; 2-oxoisovalerate dehydrogenase E1 component subunit beta: bkdA2.
2-Methyl-1-hydroxypropyl-ThPP + Enzyme N6-(lipoyl)lysine <=> [Dihydrolipoyllysine-residue (2-methylpropanoyl)transferase] S-(2-methylpropanoyl)dihydrolipoyllysine + Thiamin diphosphate (R07600, EC 1.2.4.4). Catalysed by 2-oxoisovalerate dehydrogenase E1 component subunit alpha: bkdA1; 2-oxoisovalerate dehydrogenase E1 component subunit beta: bkdA2.
(S)-3-Methyl-2-oxopentanoic acid + Thiamin diphosphate => 2-Methyl-1-hydroxybutyl-ThPP. (S)-3-Methyl-2-oxopentanoic acid + Thiamin diphosphate <=> 2-Methyl-1-hydroxybutyl-ThPP + CO2 (R07603, EC 1.2.4.4). Catalysed by 2-oxoisovalerate dehydrogenase E1 component subunit alpha: bkdA1; 2-oxoisovalerate dehydrogenase E1 component subunit beta: bkdA2.
Enzyme N6-(lipoyl)lysine + 2-Methyl-1-hydroxybutyl-ThPP => [Dihydrolipoyllysine-residue (2-methylpropanoyl)transferase] S-(2-methylbutanoyl)dihydrolipoyllysine + Thiamin diphosphate. 2-Methyl-1-hydroxybutyl-ThPP + Enzyme N6-(lipoyl)lysine <=> [Dihydrolipoyllysine-residue (2-methylpropanoyl)transferase] S-(2-methylbutanoyl)dihydrolipoyllysine + Thiamin diphosphate (R07604, EC 1.2.4.4). Catalysed by 2-oxoisovalerate dehydrogenase E1 component subunit alpha: bkdA1; 2-oxoisovalerate dehydrogenase E1 component subunit beta: bkdA2.
[Dihydrolipoyllysine-residue (2-methylpropanoyl)transferase] S-(2-methylbutanoyl)dihydrolipoyllysine => (S)-2-Methylbutanoyl-CoA + Enzyme N6-(dihydrolipoyl)lysine. (S)-2-Methylbutanoyl-CoA + Enzyme N6-(dihydrolipoyl)lysine <=> CoA + [Dihydrolipoyllysine-residue (2-methylpropanoyl)transferase] S-(2-methylbutanoyl)dihydrolipoyllysine (R03174, EC 2.3.1.168). Catalysed by 2-oxoisovalerate dehydrogenase E2 component (dihydrolipoyl transacylase): bkdB.
(S)-2-Methylbutanoyl-CoA => 2-Methylbut-2-enoyl-CoA. (S)-2-Methylbutanoyl-CoA + Acceptor <=> 2-Methylbut-2-enoyl-CoA + Reduced acceptor (R03172, EC 1.3.8.7). Catalysed by acyl-CoA dehydrogenase: X994_2101, X994_5054, X994_1500, X994_2213, X994_5241.
2-Methylbut-2-enoyl-CoA => (2S,3S)-3-Hydroxy-2-methylbutanoyl-CoA. (2S,3S)-3-Hydroxy-2-methylbutanoyl-CoA <=> 2-Methylbut-2-enoyl-CoA + H2O (R04204, EC 4.2.1.17). Catalysed by enoyl-CoA hydratase: X994_3104; 3-hydroxyacyl-CoA dehydrogenase / enoyl-CoA hydratase / 3-hydroxybutyryl-CoA epimerase: X994_2604.
(2S,3S)-3-Hydroxy-2-methylbutanoyl-CoA <=> 2-Methylacetoacetyl-CoA. (2S,3S)-3-Hydroxy-2-methylbutanoyl-CoA + NAD+ <=> 2-Methylacetoacetyl-CoA + NADH + H+ (R04203, EC 1.1.1.35). Catalysed by 3-hydroxyacyl-CoA dehydrogenase / enoyl-CoA hydratase / 3-hydroxybutyryl-CoA epimerase: X994_2604.
2-Methylacetoacetyl-CoA => Propanoyl-CoA + Acetyl-CoA. Propanoyl-CoA + Acetyl-CoA <=> CoA + 2-Methylacetoacetyl-CoA (R00927, EC 2.3.1.16). Catalysed by acetyl-CoA acyltransferase: X994_2065.
Acetyl-CoA <=> Acetoacetyl-CoA. 2 Acetyl-CoA <=> CoA + Acetoacetyl-CoA (R00238, EC 2.3.1.16, 2.3.1.9). Catalysed by acetyl-CoA C-acetyltransferase: X994_557, X994_2605, X994_2326, X994_674, X994_668; acetyl-CoA acyltransferase: X994_2065.
[Dihydrolipoyllysine-residue (2-methylpropanoyl)transferase] S-(2-methylpropanoyl)dihydrolipoyllysine => 2-Methylpropanoyl-CoA + Enzyme N6-(dihydrolipoyl)lysine. 2-Methylpropanoyl-CoA + Enzyme N6-(dihydrolipoyl)lysine <=> CoA + [Dihydrolipoyllysine-residue (2-methylpropanoyl)transferase] S-(2-methylpropanoyl)dihydrolipoyllysine (R02662, EC 2.3.1.168). Catalysed by 2-oxoisovalerate dehydrogenase E2 component (dihydrolipoyl transacylase): bkdB.
2-Methylpropanoyl-CoA => 2-Methylprop-2-enoyl-CoA. 2-Methylpropanoyl-CoA + Acceptor <=> 2-Methylprop-2-enoyl-CoA + Reduced acceptor (R02661, EC 1.3.8.7). Catalysed by acyl-CoA dehydrogenase: X994_2101, X994_5054, X994_1500, X994_2213, X994_5241.
2-Methylprop-2-enoyl-CoA => (S)-3-Hydroxyisobutyryl-CoA. 2-Methylprop-2-enoyl-CoA + H2O <=> (S)-3-Hydroxyisobutyryl-CoA (R04224, EC 4.2.1.17). Catalysed by enoyl-CoA hydratase: X994_3104; 3-hydroxyacyl-CoA dehydrogenase / enoyl-CoA hydratase / 3-hydroxybutyryl-CoA epimerase: X994_2604.
(S)-3-Hydroxyisobutyrate <=> (S)-Methylmalonate semialdehyde. (S)-3-Hydroxyisobutyrate + NAD+ <=> (S)-Methylmalonate semialdehyde + NADH + H+ (R05066, EC 1.1.1.31). Catalysed by 3-hydroxyisobutyrate dehydrogenase: X994_4786, mmsB (X994_3999).
(S)-Methylmalonate semialdehyde => Methylmalonate. (S)-Methylmalonate semialdehyde + NAD+ + H2O <=> Methylmalonate + NADH + H+ (R03869, EC 1.2.1.3). Catalysed by aldehyde dehydrogenase (NAD+): X994_1715, X994_684, X994_6552, X994_6299.
3-Methylcrotonyl-CoA <=> 3-Hydroxyisovaleryl-CoA. 3-Hydroxyisovaleryl-CoA <=> 3-Methylcrotonyl-CoA + H2O (R04137, EC 4.2.1.17). Catalysed by enoyl-CoA hydratase: X994_3104; 3-hydroxyacyl-CoA dehydrogenase / enoyl-CoA hydratase / 3-hydroxybutyryl-CoA epimerase: X994_2604.
Acetoacetate <=> Acetoacetyl-CoA. Succinyl-CoA + Acetoacetate <=> Succinate + Acetoacetyl-CoA (R00410, EC 2.8.3.5). Catalysed by 3-oxoacid CoA-transferase subunit A: X994_1132; 3-oxoacid CoA-transferase subunit B: X994_1131.
L-Valine <=> 3-Methyl-2-oxobutanoic acid. L-Valine + 2-Oxoglutarate <=> 3-Methyl-2-oxobutanoic acid + L-Glutamate (R01214, EC 2.6.1.42). Catalysed by branched-chain amino acid aminotransferase: ilvE.
2-Methyl-3-oxopropanoate => Propanoyl-CoA. 2-Methyl-3-oxopropanoate + CoA + NAD+ <=> Propanoyl-CoA + CO2 + NADH + H+ (R00922, EC 1.2.1.27). Catalysed by malonate-semialdehyde dehydrogenase (acetylating) / methylmalonate-semialdehyde dehydrogenase: mmsA (X994_3871), mmsA (X994_4000), mmsA (X994_2679).
L-Isoleucine <=> (S)-3-Methyl-2-oxopentanoic acid. L-Isoleucine + 2-Oxoglutarate <=> (S)-3-Methyl-2-oxopentanoic acid + L-Glutamate (R02199, EC 2.6.1.42). Catalysed by branched-chain amino acid aminotransferase: ilvE.
L-3-Aminoisobutanoate <=> (S)-Methylmalonate semialdehyde. L-Alanine + (S)-Methylmalonate semialdehyde <=> Pyruvate + L-3-Aminoisobutanoate (R04187, EC 2.6.1.18). Catalysed by beta-alanine--pyruvate transaminase: X994_3872, X994_3509.

## Modules complete in this genome
Leucine degradation, leucine => acetoacetate + acetyl-CoA (M00036)
